Lysine biosynthesis in Thermobispora bispora (strain ATCC 19993 / DSM 43833 / CBS 139.67 / JCM 10125 / NBRC 14880 / R51)
Subsystem of Path2Models BMID000000141770, a genome-scale metabolic model of Thermobispora bispora (strain ATCC 19993 / DSM 43833 / CBS 139.67 / JCM 10125 / NBRC 14880 / R51). It holds 16 reactions and 30 genes.
The model assigns no subsystems; reactions are grouped by the KEGG pathway of their KEGG reaction, so a group may be only a fragment of its pathway. Arrows are two-way because the pipeline did not curate directions.

reaction | equation | compartment | EC | gene rule | PMID
MNXR861_i: ATP:L-aspartate 4-phosphotransferase | ATP + L-aspartate(1-) <=> 4-phosphonato-L-aspartic acid(2-) + ADP | intracellular | 2.7.2.4 | Tbis_3528 or MetaCyc_GHSI_2247_MONOMER or MetaCyc_GHSI_3591_MONOMER | -
MNXR832_i: L-Aspartate-4-semialdehyde:NADP+ oxidoreductase (phosphorylating) | H(+) + 4-phosphonato-L-aspartic acid(2-) + NADPH <=> L-aspartate 4-semialdehyde + NADP(+) + phosphate | intracellular | 1.2.1.11 | Tbis_3527 or MetaCyc_GHSI_3590_MONOMER | -
MNXR3044_i: L-Homoserine:NAD+ oxidoreductase | H(+) + NADH(2-) + L-aspartate 4-semialdehyde <=> L-homoserine zwitterion + NAD(+) | intracellular | 1.1.1.3 | Tbis_0879 | -
MNXR3045_i: L-homoserine:NADP+ oxidoreductase | H(+) + L-aspartate 4-semialdehyde + NADPH <=> L-homoserine zwitterion + NADP(+) | intracellular | 1.1.1.3 | Tbis_0879 or MetaCyc_GHSI_896_MONOMER | -
MNXR1556_i: 2,3,4,5-Tetrahydrodipicolinate:NADP+ oxidoreductase | H(+) + NADPH + (S)-2,3-dihydrodipicolinate <=> (S)-2,3,4,5-tetrahydrodipicolinate(2-) + NADP(+) | intracellular | 1.3.1.26 | Tbis_1070 | -
MNXR15595_i: 2,3,4,5-Tetrahydrodipicolinate:NAD+ oxidoreductase | H(+) + NADH(2-) + (S)-2,3-dihydrodipicolinate <=> (S)-2,3,4,5-tetrahydrodipicolinate(2-) + NAD(+) | intracellular | 1.3.1.26 | Tbis_1070 | -
MNXR5036_i: Succinyl-CoA:2,3,4,5-tetrahydropyridine-2,6-dicarboxylate N-succinyltransferase | H2O + (S)-2,3,4,5-tetrahydrodipicolinate(2-) + succinyl-CoA(5-) <=> CoA + L-2-succinylamino-6-oxoheptanedioate(3-) | intracellular | 2.3.1.117 | Tbis_2652 | -
MNXR32377_i: N-Succinyl-L-2,6-diaminoheptanedioate:2-oxoglutarate amino-transferase | L-2-succinylamino-6-oxoheptanedioate(3-) + L-glutamate <=> N-(3-carboxylatopropionyl)-LL-2,6-diaminopimelate(2-) + 2-oxoglutarate | intracellular | 2.6.1.17 | Tbis_2218 or MetaCyc_GHSI_2053_MONOMER | -
MNXR4792_i: N-Succinyl-LL-2,6-diaminoheptanedioate amidohydrolase | succinate(2-) + (2S,6S)-2,6-diaminopimelic acid dizwitterion <=> N-(3-carboxylatopropionyl)-LL-2,6-diaminopimelate(2-) + H2O | intracellular | 3.5.1.18 | Tbis_2580 or Tbis_3022 or MetaCyc_GHSI_3072_MONOMER or MetaCyc_GHSI_2621_MONOMER | -
MNXR15641_i: R04336 | H(+) + H2O + (S)-2,3,4,5-tetrahydrodipicolinate(2-) <=> (S)-2-amino-6-oxopimelate | intracellular | 3.5.99.- | - | -
MNXR61396_i: L-aspartate-4-semialdehyde hydro-lyase [adding pyruvate and cyclizing; (2S,4S)-4-hydroxy-2,3,4,5-tetrahydrodipicolinate-forming] | pyruvate + L-aspartate 4-semialdehyde <=> H(+) + H2O + (4S)-4-hydroxy-2,3,4,5-tetrahydro-(2S)-dipicolinate | intracellular | 4.3.3.-, 4.3.3.7 | Tbis_1080 or MetaCyc_GHSI_1101_MONOMER or MetaCyc_GHSI_1105_MONOMER | -
MNXR5251_i: UDP-N-acetylmuramoyl-L-alanyl-D-glutamyl-meso-2,6-diaminoheptanedioate:D-alanyl-D-alanine ligase(ADP-forming) | H(+) + UDP-N-acetylmuramoyl-L-alanyl-D-glutamyl-6-carboxy-L-lysyl-D-alanyl-D-alanine + ADP + phosphate <=> UDP-N-acetylmuramoyl-L-alanyl-D-gamma-glutamyl-meso-2,6-diaminoheptanedioate(4-) + ATP + D-alanyl-D-alanine | intracellular | 6.3.2.10, 6.3.2.15 | Tbis_1403 or MetaCyc_GHSI_1426_MONOMER | -
MNXR5186_i: UDP-N-acetylmuramoyl-L-alanyl-D-glutamate:(L)-meso-2,6-diaminoheptanedioate gamma-ligase (ADP-forming) | H(+) + UDP-N-acetylmuramoyl-L-alanyl-D-gamma-glutamyl-meso-2,6-diaminoheptanedioate(4-) + ADP + phosphate <=> ATP + meso-2,6-diaminopimelic acid dizwitterion + UDP-N-acetylmuramoyl-L-alanyl-D-glutamate(4-) | intracellular | 6.3.2.13 | Tbis_1402 or MetaCyc_GHSI_1425_MONOMER | -
MNXR1432_i: LL-2,6-Diaminoheptanedioate 2-epimerase | (2S,6S)-2,6-diaminopimelic acid dizwitterion <=> meso-2,6-diaminopimelic acid dizwitterion | intracellular | 5.1.1.7 | Tbis_1131 or MetaCyc_GHSI_1152_MONOMER | -
MNXR1430_i: meso-2,6-diaminoheptanedioate carboxy-lyase (L-lysine-forming) | H(+) + meso-2,6-diaminopimelic acid dizwitterion <=> CO(2) + L-lysinium(1+) | intracellular | 4.1.1.20 | Tbis_0878 or Tbis_2972 or MetaCyc_GHSI_895_MONOMER or MetaCyc_GHSI_2796_MONOMER or MetaCyc_GHSI_3022_MONOMER | -
MNXR3441_i: 2-Hydroxybutane-1,2,4-tricarboxylate hydro-lyase | H2O + but-1-ene-1,2,4-tricarboxylate <=> (2R)-homocitrate | intracellular | 4.2.1.114, 4.2.1.36, 4.2.1.79 | Tbis_2276 | -

Genes: Tbis_3528, MetaCyc_GHSI_2247_MONOMER, MetaCyc_GHSI_3591_MONOMER, Tbis_3527, MetaCyc_GHSI_3590_MONOMER, Tbis_0879, MetaCyc_GHSI_896_MONOMER, Tbis_1403, MetaCyc_GHSI_1426_MONOMER, Tbis_1080, MetaCyc_GHSI_1101_MONOMER, MetaCyc_GHSI_1105_MONOMER, Tbis_1070, Tbis_2652, Tbis_2218, MetaCyc_GHSI_2053_MONOMER, Tbis_2580, Tbis_3022, MetaCyc_GHSI_3072_MONOMER, MetaCyc_GHSI_2621_MONOMER, Tbis_1131, MetaCyc_GHSI_1152_MONOMER, Tbis_0878, Tbis_2972, MetaCyc_GHSI_895_MONOMER, MetaCyc_GHSI_2796_MONOMER, MetaCyc_GHSI_3022_MONOMER, Tbis_1402, MetaCyc_GHSI_1425_MONOMER, Tbis_2276